mycobacterial sulfolipid biosynthesis in Akkermansia muciniphila
Subsystem of YL44 (AGStecher/OMM12-Resource), a genome-scale metabolic model of Akkermansia muciniphila. It holds 6 reactions and 2 genes.

reaction | equation | compartment | EC | gene rule | PMID
Dodecanoyl-[acyl-carrier-protein] hydrolase | H2O + Dodecanoyl-ACP => H+ + ACP + ddca | cytosol | 3.1.2.21 | QQR33034_1 or QQR34396_1 | -
fatty-acyl-ACP hydrolase | H2O + Decanoyl-ACP => H+ + ACP + Decanoate | cytosol | 3.1.2.14 | - | -
fatty-acyl-ACP hydrolase | H2O + Myristoyl-ACP => H+ + ACP + Myristic acid | cytosol | 3.1.2.14 | - | -
fatty-acyl-ACP hydrolase | H2O + Octanoyl-ACP => H+ + ACP + octanoate | cytosol | 3.1.2.14 | - | -
fatty-acyl-ACP hydrolase | H2O + Octadecanoyl-ACP => H+ + ACP + ocdca | cytosol | 3.1.2.14 | - | -
RXN-9548 | H2O + Stearoyl-[acyl-carrier protein] => H+ + ACP + ocdca | cytosol | 3.1.2.14 | - | -